GCA_040096145.1 (dienerlab/2026_strain_course): pyrimidine ribonucleosides salvage III
Organism: an organism or community that the file does not name
6 reactions and 4 genes.

- H2O + Uridine ⇌ Uracil + D-Ribose in the cytosol. Uridine ribohydrolase (EC 3.2.2.3), encoded by JBBMFH010000005_1_73 or JBBMFH010000011_1_27 or JBBMFH010000015_1_51. KEGG R01080; MetaNetX MNXR105161.
- H2O + Uridine ⇌ Uracil + beta-D-Ribofuranose in the cytosol. Uridine ribohydrolase (EC 3.2.2.3), encoded by JBBMFH010000005_1_73 or JBBMFH010000011_1_27 or JBBMFH010000015_1_51.
- H2O + Cytidine ⇌ Cytosine + D-Ribose in the cytosol. Cytidine ribohydrolase (EC 3.2.2.3), encoded by JBBMFH010000005_1_73 or JBBMFH010000011_1_27 or JBBMFH010000015_1_51. KEGG R02137; MetaNetX MNXR97040.
- H2O + H+ + Cytosine → NH3 + Uracil in the cytosol. Cytosine aminohydrolase (EC 3.5.4.1), encoded by JBBMFH010000007_1_113. KEGG R00974; MetaNetX MNXR96927.
- H2O + H+ + 5-Methylcytosine → NH3 + Thymine in the cytosol. 5-Methylcytosine aminohydrolase (EC 3.5.4.1), encoded by JBBMFH010000007_1_113. KEGG R01411; MetaNetX MNXR101425.
- H2O + H+ + Creatinine → NH3 + N-Methylhydantoin in the cytosol. Creatinine iminohydrolase (EC 3.5.4.21), encoded by JBBMFH010000007_1_113. KEGG R02922; MetaNetX MNXR107828.

Genes: JBBMFH010000007_1_113, JBBMFH010000005_1_73, JBBMFH010000011_1_27, JBBMFH010000015_1_51